# Novobiocin biosynthesis - Yersinia pestis Nepal516 (biovar Antiqua)
KEGG pathway ypn00401
Organism: Yersinia pestis Nepal516 (biovar Antiqua) (Prokaryotes > Bacteria > Enterobacteria > Yersinia)
Derived from the reference map by orthology, which does not show that the pathway is active here.
Class: Metabolism > Biosynthesis of other secondary metabolites

[Reactions]
- L-Tyrosine <=> 3-(4-Hydroxyphenyl)pyruvate. L-Tyrosine + 2-Oxoglutarate <=> 3-(4-Hydroxyphenyl)pyruvate + L-Glutamate (R00734, EC 2.6.1.1, 2.6.1.57, 2.6.1.9). Catalysed by aspartate aminotransferase: YPN_2567; histidinol-phosphate aminotransferase: YPN_2432; aromatic-amino-acid transaminase: YPN_3348.
- Prephenate => 3-(4-Hydroxyphenyl)pyruvate. Prephenate + NAD+ <=> 3-(4-Hydroxyphenyl)pyruvate + CO2 + NADH + H+ (R01728, EC 1.3.1.12). Catalysed by chorismate mutase / prephenate dehydrogenase: YPN_0814.
